Cardiolipin Biosynthesis CL(i-13:0/i-18:0/a-17:0/a-25:0)[rac] (SMP0463054)

Organism: Homo sapiens
Category: Metabolite Pathway / Metabolic

Description:
Cardiolipin (CL) is an important component of the inner mitochondrial membrane where it constitutes about 20% of the total lipid composition. It is essential for the optimal function of numerous enzymes that are involved in mitochondrial energy metabolism (Wikipedia). Cardiolipin biosynthesis occurs mainly in the mitochondria, but there also exists an alternative synthesis route for CDP-diacylglycerol that takes place in the endoplasmic reticulum. This second route may supplement this pathway. All membrane-localized enzymes are coloured dark green in the image. First, dihydroxyacetone phosphate (or glycerone phosphate) from glycolysis is used by the cytosolic enzyme glycerol-3-phosphate dehydrogenase [NAD(+)] to synthesize sn-glycerol 3-phosphate. Second, the mitochondrial outer membrane enzyme glycerol-3-phosphate acyltransferase esterifies an acyl-group to the sn-1 position of sn-glycerol 3-phosphate to form 1-acyl-sn-glycerol 3-phosphate (lysophosphatidic acid or LPA). Third, the enzyme 1-acyl-sn-glycerol-3-phosphate acyltransferase converts LPA into phosphatidic acid (PA or 1,2-diacyl-sn-glycerol 3-phosphate) by esterifying an acyl-group to the sn-2 position of the glycerol backbone. PA is then transferred to the inner mitochondrial membrane to continue cardiolipin synthesis. Fourth, magnesium-dependent phosphatidate cytidylyltransferase catalyzes the conversion of PA into CDP-diacylglycerol. Fifth, CDP-diacylglycerol--glycerol-3-phosphate 3-phosphatidyltransferase synthesizes phosphatidylglycerophosphate (PGP). Sixth, phosphatidylglycerophosphatase and protein-tyrosine phosphatase dephosphorylates PGP to form phosphatidylglycerol (PG). Last, cardiolipin synthase catalyzes the synthesis of cardiolipin by transferring a phosphatidyl group from a second CDP-diacylglycerol to PG. It requires a divalent metal cation cofactor.

References:
PMID 16678169, PMID 21173190, PMID 22409430, PMID 16460752, PMID 24549054, PMID 7772607, PMID 14702039, PMID 17974005